One subsystem of E. coli iJR904 (bioasp/meneco-pp), a genome-scale metabolic model of an organism or community that the file does not name: 8 reactions.
The model file names no subsystems; reactions are grouped by the subsystem or pathway that their identifiers have in BiGG, VMH, KEGG or MetaCyc, so a group may be only a fragment of its pathway.

1. Fumarate reductase
   Fumarate + Menaquinol 8 → Succinate + Menaquinone 8  (cytosol)

2. Fumarate reductase, EC 1.3.99.1
   2-Demethylmenaquinol 8 + Fumarate → Succinate + 2-Demethylmenaquinone 8  (cytosol)

3. Fumarase, EC 4.2.1.2
   Fumarate + H2O ⇌ mal-L  (cytosol)

4. Malate oxidase, EC 1.1.5.4
   mal-L + O2 ⇌ Hydrogen peroxide + Oxaloacetate  (cytosol)

5. Citrate synthase, EC 2.3.3.1, 2.3.3.16, 2.3.3.3
   Acetyl-CoA + H2O + Oxaloacetate → H+ + Citrate + Coenzyme A  (cytosol)

6. Aconitase (half-reaction A, Citrate hydro-lyase), EC 4.2.1.3
   Citrate ⇌ H2O + acon-C  (cytosol)

7. Citrate lyase, EC 4.1.3.6
   Citrate → Acetate + Oxaloacetate  (cytosol)

8. Isocitrate dehydrogenase (NADP), EC 1.1.1.42
   Isocitrate + Nicotinamide adenine dinucleotide phosphate ⇌ CO2 + 2-Oxoglutarate + Nicotinamide adenine dinucleotide phosphate - reduced  (cytosol)

Subsystem: Citric Acid Cycle